One subsystem of AGORA 1.03 Lactobacillus acidophilus ATCC 4796, a genome-scale metabolic model of Lactobacillus acidophilus ATCC 4796: 26 reactions and 32 genes.

- H2O + Salicin 6-phosphate → 2-(Hydroxymethyl)phenol + D-Glucose 6-phosphate in the cytosol. 6-phospho-beta-glucosidase (EC 3.2.1.86), encoded by 525306.3.peg.100 or 525306.3.peg.1056 or (525306.3.peg.1315 and 525306.3.peg.1316) or 525306.3.peg.1839 or 525306.3.peg.402 or 525306.3.peg.546 or (525306.3.peg.555 and 525306.3.peg.559).
- D-Glucose 6-phosphate ⇌ beta-D-glucose 6-phosphate in the cytosol. alpha-D-Glucose 6-phosphate ketol-isomerase (EC 5.1.3.15, 5.3.1.9), encoded by 525306.3.peg.428.
- beta-D-glucose 6-phosphate ⇌ D-Fructose 6-phosphate in the cytosol. beta-D-Glucose 6-phosphate ketol-isomerase (EC 5.3.1.9), encoded by 525306.3.peg.428.
- ATP + D-Fructose 6-phosphate → ADP + D-Fructose 1,6-bisphosphate + H+ in the cytosol. Phosphofructokinase (EC 2.7.1.11), encoded by 525306.3.peg.626.
- D-Fructose 1,6-bisphosphate ⇌ Dihydroxyacetone phosphate + Glyceraldehyde 3-phosphate in the cytosol. Fructose-Bisphosphate Aldolase (EC 4.1.2.13), encoded by 525306.3.peg.122.
- Dihydroxyacetone phosphate ⇌ Glyceraldehyde 3-phosphate in the cytosol. Triose-Phosphate Isomerase (EC 5.3.1.1), encoded by 525306.3.peg.379.
- Glyceraldehyde 3-phosphate + NAD+ + phosphate ⇌ 3-Phospho-D-glyceroyl phosphate + H+ + NADH in the cytosol. Glyceraldehyde-3-Phosphate Dehydrogenase (EC 1.2.1.12, 1.2.1.59), encoded by 525306.3.peg.376.
- 3-Phospho-D-glycerate + ATP ⇌ 3-Phospho-D-glyceroyl phosphate + ADP in the cytosol. Phosphoglycerate Kinase (EC 2.7.2.3), encoded by 525306.3.peg.378.
- D-Glucose 6-phosphate ⇌ D-Fructose 6-phosphate in the cytosol. Glucose-6-Phosphate Isomerase (EC 5.3.1.9), encoded by 525306.3.peg.428.
- beta D-Glucose 1-phosphate ⇌ beta-D-glucose 6-phosphate in the cytosol. phosphoglucomutase, encoded by 525306.3.peg.1689.
- D-Glucose 1-phosphate ⇌ D-Glucose 6-phosphate in the cytosol. Phosphoglucomutase (EC 5.4.2.2, 5.4.2.5, 5.4.2.8), no gene assigned.
- H2O + Salicin 6-phosphate → 2-(Hydroxymethyl)phenol + beta-D-glucose 6-phosphate in the cytosol. Salicin 6 phosphate glucohydrolase, encoded by 525306.3.peg.100 or 525306.3.peg.1056 or (525306.3.peg.1315 and 525306.3.peg.1316) or 525306.3.peg.1839 or 525306.3.peg.402 or 525306.3.peg.546 or (525306.3.peg.555 and 525306.3.peg.559).
- Arbutin 6-phosphate + H2O → D-Glucose 6-phosphate + Hydroquinone in the cytosol. Arbutin 6-phosphate glucohydrolase (EC 3.2.1.86), encoded by 525306.3.peg.100 or 525306.3.peg.1056 or (525306.3.peg.1315 and 525306.3.peg.1316) or 525306.3.peg.1839 or 525306.3.peg.402 or 525306.3.peg.546 or (525306.3.peg.555 and 525306.3.peg.559).
- Arbutin 6-phosphate + H2O → beta-D-glucose 6-phosphate + Hydroquinone in the cytosol. Arbutin 6-phosphate glucohydrolase, encoded by 525306.3.peg.100 or 525306.3.peg.1056 or (525306.3.peg.1315 and 525306.3.peg.1316) or 525306.3.peg.1839 or 525306.3.peg.402 or 525306.3.peg.546 or (525306.3.peg.555 and 525306.3.peg.559).
- ethanol + NAD+ ⇌ acetaldehyde + H+ + NADH in the cytosol. alcohol dehydrogenase (ethanol) (EC 1.1.1.1, 1.1.1.71), encoded by 525306.3.peg.151 or 525306.3.peg.538 or 525306.3.peg.817.
- 6-Phospho-beta-D-glucosyl-(1,4)-D-glucose + H2O → D-Glucose 6-phosphate + D-glucose in the cytosol. 6-phospho-beta-glucosidase, encoded by 525306.3.peg.100 or 525306.3.peg.1056 or (525306.3.peg.1315 and 525306.3.peg.1316) or 525306.3.peg.1839 or 525306.3.peg.402 or 525306.3.peg.546 or (525306.3.peg.555 and 525306.3.peg.559).
- beta D-glucose ⇌ D-glucose in the cytosol. aldose 1-epimerase (glucose), reversible, encoded by 525306.3.peg.1149.
- ATP + D-glucose → ADP + D-Glucose 6-phosphate + H+ in the cytosol. Hexokinase (D-Glucose:ATP) (EC 2.7.1.1, 2.7.1.2), no gene assigned.
- D-Glycerate 2-phosphate ⇌ H2O + Phosphoenolpyruvate in the cytosol. Enolase (EC 4.2.1.11), encoded by 525306.3.peg.565.
- ADP + H+ + Phosphoenolpyruvate → ATP + pyruvate in the cytosol. Pyruvate Kinase (EC 2.7.1.40), encoded by 525306.3.peg.627.
- (S)-lactate + NAD+ ⇌ H+ + NADH + pyruvate in the cytosol. L-Lactate Dehydrogenase (EC 1.1.1.27), encoded by 525306.3.peg.121 or 525306.3.peg.1359 or 525306.3.peg.46 or 525306.3.peg.584.
- ATP + D-Fructose 1-phosphate → ADP + D-Fructose 1,6-bisphosphate + H+ in the cytosol. fructose-1-phosphate kinase (EC 2.7.1.56), encoded by 525306.3.peg.1770.
- ATP + D-Glucose 1-phosphate + H+ → ADP alpha-D-glucoside(2-) + Diphosphate in the cytosol. glucose-1-phosphate adenylyltransferase (EC 2.7.7.27), encoded by 525306.3.peg.359 and 525306.3.peg.360.
- dihydrolipoamide + NAD+ → H+ + lipoamide + NADH in the cytosol. pyruvate dehydrogenase (dihydrolipoamide dehydrogenase), encoded by 525306.3.peg.919.
- ATP + D-Tagatose 6-phosphate → ADP + H+ + D-Tagatose 1,6-biphosphate in the cytosol. Phosphofructokinase (EC 2.7.1.11, 2.7.1.144, 2.7.1.56), encoded by 525306.3.peg.1770 or 525306.3.peg.626.
- D-Glycerate 2-phosphate ⇌ 3-Phospho-D-glycerate in the cytosol. Phosphoglycerate Mutase (EC 5.4.2.1, 5.4.2.11, 5.4.2.12), encoded by 525306.3.peg.1276 or 525306.3.peg.1430.

Genes: 525306.3.peg.100, 525306.3.peg.1056, 525306.3.peg.1315, 525306.3.peg.1316, 525306.3.peg.1839, 525306.3.peg.402, 525306.3.peg.546, 525306.3.peg.555, 525306.3.peg.559, 525306.3.peg.151, 525306.3.peg.538, 525306.3.peg.817, 525306.3.peg.565, 525306.3.peg.122, 525306.3.peg.1770, 525306.3.peg.428, 525306.3.peg.1149, 525306.3.peg.376, 525306.3.peg.359, 525306.3.peg.360, 525306.3.peg.121, 525306.3.peg.1359, 525306.3.peg.46, 525306.3.peg.584, 525306.3.peg.919, 525306.3.peg.626, 525306.3.peg.378, 525306.3.peg.1276, 525306.3.peg.1430, 525306.3.peg.1689, 525306.3.peg.627, 525306.3.peg.379

Subsystem: Glycolysis/gluconeogenesis